AGORA2 Leuconostoc lactis KACC 91922: genome-scale metabolic model of Leuconostoc lactis KACC 91922 (version 2.01)
AGORA2 reconstructs the metabolism of human-associated microbes: drafts from KBase/ModelSEED refined with the DEMETER pipeline (Heinken et al. 2023, PMID 36658342).

The model has 1053 reactions, 973 metabolites and 552 genes. Metabolites by compartment: cytoplasm 835, extracellular 138.
Reactions are grouped by the subsystem they have in other AGORA2 strains.

Subsystems (reactions, genes):
- Transport, extracellular: 150, 102
- Exchange/demand reaction: 148, 111
- Glycerophospholipid metabolism: 112, 14
- Fatty acid synthesis: 78, 5
- Cell wall biosynthesis: 60, 25
- Nucleotide interconversion: 51, 28
- Glycolysis/gluconeogenesis: 29, 31
- Pyrimidine synthesis: 24, 14
- Folate metabolism: 23, 17
- Arginine and proline metabolism: 21, 17
- Pentose phosphate pathway: 20, 21
- Peptide metabolism: 18, 2
- Methionine and cysteine metabolism: 16, 12
- Ubiquinone and other terpenoid-quinone biosynthesis: 15, 7
- Pyruvate metabolism: 15, 17
- Terpenoid backbone biosynthesis: 15, 3
- Starch and sucrose metabolism: 13, 6
- NAD metabolism: 12, 9
- CoA synthesis: 11, 8
- Purine synthesis: 11, 12
- Glycine, serine, alanine, and threonine metabolism: 11, 16
- Fructose and mannose metabolism: 11, 13
- Pentose and glucuronate interconversions: 9, 12
- Aminosugar metabolism: 9, 8
- Vitamin B2 metabolism: 9, 7
- Phenylalanine metabolism: 9, 11
- Vitamin B12 metabolism: 8, 2
- Respiration: 8, 13
- Galactose metabolism: 8, 9
- Vitamin B6 metabolism: 7, 8
- Valine, leucine, and isoleucine metabolism: 7, 2
- Alanine and aspartate metabolism: 7, 11
- Pyrimidine catabolism: 7, 6
- Thiamine metabolism: 7, 8
- Propanoate metabolism: 6, 6
- Squalene and cholesterol synthesis: 6, 8
- Lysine metabolism: 5, 3
- Urea cycle: 5, 4
- Histidine metabolism: 5, 5
- Plant polysaccharide degradation: 5, 4
- Tyrosine metabolism: 4, 11
- Nucleotide salvage pathway: 4, 4
- Glutathione metabolism: 4, 4
- Cholesterol metabolism: 4, 4
- Purine catabolism: 3, 7
- Butanoate metabolism: 3, 5
- Citric acid cycle: 3, 2
- Glutamate metabolism: 3, 3
- Inositol phosphate metabolism: 3, 1
- Glyoxylate and dicarboxylate metabolism: 3, 2
- Fatty acid oxidation: 2, 4
- Nucleotide sugar metabolism: 2, 4
- Lipopolysaccharide biosynthesis: 2, 2
- Miscellaneous: 2, 2
- Benzoate degradation: 1, 1
- Methane metabolism: 1, 1
- Beta-alanine metabolism: 1, 1
- Biotin metabolism: 1, 4
- Aminobenzoate degradation: 1, 1
- Ascorbate and aldarate metabolism: 1, 2
- tRNA Charging: 1, 1
- Tetrahydrobiopterin metabolism: 1, 2
- Unassigned: 1, 1
- Oxidative phosphorylation: 1, 1
- Tryptophan metabolism: 1, 1
- Vitamin A metabolism: 1, 2
- Lipoate metabolism: 1, 2
- Carbon fixation in photosynthetic organisms: 1, 1
- ROS detoxification: 1, 2
- Others: 1, 1
- Sulfur metabolism: 1, 3
- CoA catabolism: 1, 1
- Bile acid synthesis: 1, 2
- Reactions with no subsystem: 1, 0

Biomass reaction biomass165: 0.0079397 10-Formyltetrahydrofolate + 0.0079397 2-Demethylmenaquinone 8 + 0.0079397 5-Methyltetrahydrofolate + 0.0079397 acyl carrier protein + 0.0018061 Peptidoglycan polymer (n subunits) + 0.0079397 Adenosylcobalamin + 0.0018061 Anteisoheptadecanoyllipoteichoic acid (n=24), linked, unsubstituted + 0.0018061 Anteisoheptadecanoyllipoteichoic acid (n=24), linked, N-acetyl-D-glucosamine + 0.0018061 Anteisoheptadecanoyllipoteichoic acid (n=24), linked, D-alanine substituted + 0.0018061 Anteisoheptadecanoyllipoteichoic acid (n=24), linked, glucose substituted + 0.26756 L-alanine + 0.0079397 S-Adenosyl-L-methionine + 0.1934 L-arginine + 0.14833 L-asparagine + 0.14833 L-aspartate + 41.2914 ATP + 0.0079397 calcium(2+) + 0.0079397 Chloride + 0.0085871 cardiolipin (tetraoctadecanoyl, n-C18:0) + 0.0085871 cardiolipin (14-methyl-hexadecanoyl, anteiso-C17) + 0.0085871 cardiolipin (15-methyl-hexadecanoyl, iso-C17) + 0.0079397 Coenzyme A + 0.0079397 Co2+ + 0.026124 CTP + 0.0079397 Cu2+ + 0.056954 L-cysteine + 0.015204 dATP + 0.011671 dCTP + 0.011671 dGTP + DNA replication + 0.015204 dTTP + 0.0079397 Flavin adenine dinucleotide oxidized + 0.0079397 Fe2+ + 0.0079397 Fe3+ + 0.26101 L-glutamine + 0.26101 L-glutamate + 0.40933 Glycine + 0.0018061 glycerol teichoic acid (n=45), linked, unsubstituted + 0.0018061 glycerol teichoic acid (n=45), linked, D-ala substituted + 0.0018061 glycerol teichoic acid (n=45), linked, glucose substituted + 0.0079397 Reduced glutathione + 0.042403 GTP + 41.257 proton + 0.081948 L-histidine + 0.0018061 Isoheptadecanoyllipoteichoic acid (n=24), linked, unsubstituted + 0.0018061 Isoheptadecanoyllipoteichoic acid (n=24), linked, N-acetyl-D-glucosamine + 0.0018061 Isoheptadecanoyllipoteichoic acid (n=24), linked, D-alanine substituted + 0.0018061 Isoheptadecanoyllipoteichoic acid (n=24), linked, glucose substituted + 0.27043 L-isoleucine + 0.0079397 potassium + 0.34746 L-leucine + 0.3237 L-lysine + 0.1135 L-methionine + 0.0079397 magnesium + 0.0079397 Mn2+ + 0.0079397 Menaquinone 8 + 0.0079397 Nicotinamide adenine dinucleotide + 0.0079397 Nicotinamide adenine dinucleotide phosphate + 0.0085871 phosphatidylethanolamine (dioctadecanoyl, n-C18:0) + 0.0085871 Phosphatidylethanolamine (14-methyl-hexadecanoyl, anteiso-C17) + 0.0085871 Phosphatidylethanolamine (15-methyl-hexadecanoyl, iso-C17) + 0.0085871 Phosphatidylglycerol (dioctadecanoyl, n-C18:0) + 0.0085871 Phosphatidylglycerol (14-methyl-hexadecanoyl, anteiso-C17) + 0.0085871 Phosphatidylglycerol (15-methyl-hexadecanoyl, iso-C17) + 0.17619 L-phenylalanine + 0.0079397 Protoheme + 0.16103 L-proline + Protein biosynthesis + 0.0079397 Putrescine + 0.0079397 Pyridoxal 5-phosphate + 0.0079397 Ubiquinone-8 + 0.0079397 Riboflavin + RNA transcription + 0.21675 L-serine + 0.0079397 Siroheme + 0.0079397 sulfate + 0.0079397 Spermidine + 0.0018061 Stearoyllipoteichoic acid (n=24), linked, unsubstituted + 0.0018061 Stearoyllipoteichoic acid (n=24), linked, N-acetyl-D-glucosamine + 0.0018061 Stearoyllipoteichoic acid (n=24), linked, D-alanine substituted + 0.0018061 Stearoyllipoteichoic acid (n=24), linked, glucose substituted + 0.0018061 minor teichoic acid (acetylgalactosamine glucose phosphate, n=30) + 0.0079397 5,6,7,8-Tetrahydrofolate + 0.0079397 Thiamine diphosphate + 0.18684 L-threonine + 0.054496 L-tryptophan + 0.11104 L-tyrosine + 0.0018061 Undecaprenyl diphosphate + 0.001806 UDP-D-glucuronate + 0.028225 UTP + 0.30772 L-valine + 0.0079397 Zinc => 0.0072242 Peptidoglycan polymer (n-1 subunits) + 41.257 ADP + 0.0079397 apoprotein + Produced biomass + 0.0079397 Cobinamide + 0.0079397 5,6-Dimethylbenzimidazole + 45.354 Water + 41.2491 hydrogenphosphate + 0.1849 Diphosphate